AGORA2 Enterococcus faecalis TX0017: Butanoate metabolism
Organism: Enterococcus faecalis TX0017
3 reactions and 4 genes.

1. acetolactate decarboxylase, EC 4.1.1.5
   (S)-2-Acetolactate + H+ → (R)-Acetoin + CO2  (cytosol)
   Genes: HMPREF9500_RS16300 or WP_002401208.1

2. acetoin dehydrogenase complex, EC 2.3.1.190
   (R)-Acetoin + CoA + NAD+ ⇌ Acetaldehyde + Acetyl-CoA + H+ + NADH  (cytosol)

3. Butyrate kinase, reversible, EC 2.7.2.7
   ATP + Butyrate ⇌ ADP + Butanoyl phosphate  (cytosol)
   Genes: WP_002364005.1 or HMPREF9500_RS05710